# Cardiolipin Biosynthesis CL(8:0/12:0/a-13:0/17:0) (SMP0305123)

Organism: Mus musculus
Category: Metabolite Pathway / Metabolic

## Summary
Cardiolipin (CL) is an important component of the inner mitochondrial membrane where it constitutes about 20% of the total lipid composition. It is essential for the optimal function of numerous enzymes that are involved in mitochondrial energy metabolism (Wikipedia). Cardiolipin biosynthesis occurs mainly in the mitochondria, but there also exists an alternative synthesis route for CDP-diacylglycerol that takes place in the endoplasmic reticulum. This second route may supplement this pathway. All membrane-localized enzymes are coloured dark green in the image. First, dihydroxyacetone phosphate (or glycerone phosphate) from glycolysis is used by the cytosolic enzyme glycerol-3-phosphate dehydrogenase [NAD(+)] to synthesize sn-glycerol 3-phosphate. Second, the mitochondrial outer membrane enzyme glycerol-3-phosphate acyltransferase esterifies an acyl-group to the sn-1 position of sn-glycerol 3-phosphate to form 1-acyl-sn-glycerol 3-phosphate (lysophosphatidic acid or LPA). Third, the enzyme 1-acyl-sn-glycerol-3-phosphate acyltransferase converts LPA into phosphatidic acid (PA or 1,2-diacyl-sn-glycerol 3-phosphate) by esterifying an acyl-group to the sn-2 position of the glycerol backbone. PA is then transferred to the inner mitochondrial membrane to continue cardiolipin synthesis. Fourth, magnesium-dependent phosphatidate cytidylyltransferase catalyzes the conversion of PA into CDP-diacylglycerol. Fifth, CDP-diacylglycerol--glycerol-3-phosphate 3-phosphatidyltransferase synthesizes phosphatidylglycerophosphate (PGP). Sixth, phosphatidylglycerophosphatase and protein-tyrosine phosphatase dephosphorylates PGP to form phosphatidylglycerol (PG). Last, cardiolipin synthase catalyzes the synthesis of cardiolipin by transferring a phosphatidyl group from a second CDP-diacylglycerol to PG. It requires a divalent metal cation cofactor.

## References
PMID 3027100, PMID 3755721, PMID 3015943, PMID 1721057, PMID 16682971, PMID 16141072